Pathway: Mismatch repair - Staphylococcus aureus 502A
KEGG pathway saud03430
Organism: Staphylococcus aureus 502A (Prokaryotes > Bacteria > Bacilli > Staphylococcus)
Derived from the reference map by orthology, which does not show that the pathway is active here.
Class: Genetic Information Processing > Replication and repair

DNA mismatch repair (MMR) is a highly conserved biological pathway that plays a key role in maintaining genomic stability. MMR corrects DNA mismatches generated during DNA replication, thereby preventing mutations from becoming permanent in dividing cells. MMR also suppresses homologous recombination and was recently shown to play a role in DNA damage signaling. Defects in MMR are associated with genome-wide instability, predisposition to certain types of cancer including HNPCC, resistance to certain chemotherapeutic agents, and abnormalities in meiosis and sterility in mammalian systems. The Escherichia coli MMR pathway has been extensively studied and is well characterized. In E. coli, the mismatch-activated MutS-MutL-ATP complex licenses MutH to incise the nearest unmethylated GATC sequence. UvrD and an exonuclease generate a gap. This gap is filled by pol III and DNA ligase. The GATC sites are then methylated by Dam. Several human MMR proteins have been identified based on their homology to E. coli MMR proteins. These include human homologs of MutS and MutL. Although E. coli MutS and MutL proteins are homodimers, human MutS and MutL homologs are heterodimers. The role of hemimethylated dGATC sites as a signal for strand discrimination is not conserved from E. coli to human. Human MMR is presumed to be nick-directed in vivo, and is thought to discriminate daughter and template strands using a strand-specific nick.

Genes:
* CH52_12610: DNA mismatch repair protein MutS [K03555]
* CH52_00170: recombination and DNA strand exchange inhibitor protein [K07456]
* CH52_12605: DNA mismatch repair protein MutL [K03572]
* CH52_09400: ATP-dependent DNA helicase PcrA [K03657; EC 5.6.2.4]
* CH52_11450: exodeoxyribonuclease VII large subunit [K03601; EC 3.1.11.6]
* CH52_11455: exodeoxyribonuclease VII small subunit [K03602; EC 3.1.11.6]
* CH52_10885: single-stranded-DNA exonuclease [K07462; EC 3.1.-.-]
* CH52_03895: single-stranded DNA-binding protein [K03111]
* CH52_08475: single-stranded DNA-binding protein [K03111]
* CH52_10595: DNA polymerase III subunit alpha [K02337; EC 2.7.7.7]
* polC (CH52_12765): DNA polymerase III PolC [K03763; EC 2.7.7.7]
* CH52_05440: DNA polymerase III subunit beta [K02338; EC 2.7.7.7]
* CH52_03460: DNA polymerase III subunit gamma/tau [K02343; EC 2.7.7.7]
* CH52_11130: DNA polymerase III subunit delta [K02340; EC 2.7.7.7]
* CH52_03415: DNA polymerase III subunit delta' [K02341; EC 2.7.7.7]
* CH52_09455: DNA polymerase III subunit epsilon [K02342; EC 2.7.7.7]
* ligA (CH52_09405): NAD-dependent DNA ligase LigA [K01972; EC 6.5.1.2]
